One subsystem of bin37.fa_assembly.RAST.mdl (vicru93/Community-scale-metabolic-modelling-in-AD), a genome-scale metabolic model of an organism or community that the file does not name: 12 reactions and 17 genes.
The model file names no subsystems; reactions are grouped by the subsystem or pathway that their identifiers have in BiGG, VMH, KEGG or MetaCyc, so a group may be only a fragment of its pathway.

1. UDP-glucose:NAD+ 6-oxidoreductase, EC 1.1.1.22
   H2O + 2 NAD + UDP-glucose ⇌ 2 NADH + 3 H+ + UDPglucuronate  (cytosol)
   Genes: bin37.fa_assembly.RAST.CDS.340 and bin37.fa_assembly.RAST.CDS.340_mRNA

2. ATP:D-ribulose 5-phosphotransferase, EC 2.7.1.47, 2.7.1.16
   ATP + D-Ribulose → ADP + H+ + D-Ribulose5-phosphate  (cytosol)
   Genes: bin37.fa_assembly.RAST.CDS.661 and bin37.fa_assembly.RAST.CDS.661_mRNA

3. L-Arabinose aldose-ketose-isomerase, EC 5.3.1.4
   L-Arabinose ⇌ L-Ribulose  (cytosol)
   Genes: bin37.fa_assembly.RAST.CDS.660 and bin37.fa_assembly.RAST.CDS.660_mRNA

4. ATP:L-ribulose 5-phosphotransferase, EC 2.7.1.16
   ATP + L-Ribulose → ADP + H+ + L-ribulose-5-phosphate  (cytosol)
   Genes: bin37.fa_assembly.RAST.CDS.661 and bin37.fa_assembly.RAST.CDS.661_mRNA

5. L-ribulose-5-phosphate 4-epimerase, EC 5.1.3.4
   L-ribulose-5-phosphate ⇌ D-Xylulose5-phosphate  (cytosol)
   Genes: bin37.fa_assembly.RAST.CDS.654_mRNA and bin37.fa_assembly.RAST.CDS.654

6. D-xylose aldose-ketose-isomerase, EC 5.3.1.5
   Xylose ⇌ D-Lyxulose  (cytosol)
   Genes: bin37.fa_assembly.RAST.CDS.304

7. ATP:D-xylulose 5-phosphotransferase, EC 2.7.1.17
   ATP + D-Lyxulose → ADP + H+ + D-Xylulose5-phosphate  (cytosol)
   Genes: bin37.fa_assembly.RAST.CDS.303_mRNA and bin37.fa_assembly.RAST.CDS.303

8. D-Galacturonate aldose-ketose-isomerase, EC 5.3.1.12
   D-Galacturonate ⇌ D-Tagaturonate  (cytosol)
   Genes: bin37.fa_assembly.RAST.CDS.1975_mRNA and bin37.fa_assembly.RAST.CDS.1975

9. D-Galacturonate aldose-ketose-isomerase, EC 5.3.1.12
   galacturonate ⇌ D-Tagaturonate  (cytosol)
   Genes: bin37.fa_assembly.RAST.CDS.1975_mRNA and bin37.fa_assembly.RAST.CDS.1975

10. D-Mannonate:NAD+ 5-oxidoreductase, EC 1.1.1.57
   NAD + D-Mannonate ⇌ NADH + H+ + D-Fructuronate  (cytosol)
   Genes: bin37.fa_assembly.RAST.CDS.298 and bin37.fa_assembly.RAST.CDS.298_mRNA

11. D-glucuronate aldose-ketose-isomerase, EC 5.3.1.12
   Glucuronate ⇌ D-Fructuronate  (cytosol)
   Genes: bin37.fa_assembly.RAST.CDS.1975_mRNA and bin37.fa_assembly.RAST.CDS.1975

12. D-mannonate hydro-lyase, EC 4.2.1.8
   D-Mannonate → H2O + 2-keto-3-deoxygluconate  (cytosol)
   Genes: bin37.fa_assembly.RAST.CDS.299_mRNA and bin37.fa_assembly.RAST.CDS.299

Subsystem: Pentose and glucuronate interconversions